AGORA2 Bacteroides vulgatus ERR2221273: Nucleotide salvage pathway
Organism: Bacteroides vulgatus ERR2221273
4 reactions and 3 genes.

1. Adenine Phosphoribosyltransferase, EC 2.4.2.7, 2.4.2.8
   Adenine + 5-Phospho-alpha-D-ribose 1-diphosphate -> AMP + Diphosphate  (cytosol)
   Genes: ERR2221273.contigs.RAST.CDS.1367
   Rhea 16612; KEGG R00190; MetaNetX MNXR95482

2. Guanine Phosphoribosyltransferase, EC 2.4.2.22, 2.4.2.7, 2.4.2.8
   Guanine + 5-Phospho-alpha-D-ribose 1-diphosphate -> GMP + Diphosphate  (cytosol)
   Genes: ERR2221273.contigs.RAST.CDS.3574
   Rhea 25427; KEGG R01229; MetaNetX MNXR100409

3. Hypoxanthine Phosphoribosyltransferase (Hypoxanthine), EC 2.4.2.8
   Hypoxanthine + 5-Phospho-alpha-D-ribose 1-diphosphate -> IMP + Diphosphate  (cytosol)
   Genes: ERR2221273.contigs.RAST.CDS.3574
   Rhea 17976; KEGG R01132; MetaNetX MNXR100752

4. uracil phosphoribosyltransferase, EC 2.4.2.9
   5-Phospho-alpha-D-ribose 1-diphosphate + uracil -> Diphosphate + UMP  (cytosol)
   Genes: ERR2221273.contigs.RAST.CDS.3856 and unknown gene
   KEGG R00966; MetaNetX MNXR105142